One subsystem of 504.11 (emmamglass/Bacterial_Pathogens_GENRE_Database), a genome-scale metabolic model of Kingella kingae: 5 reactions and 1 gene.
The model file names no subsystems; reactions are grouped by the subsystem or pathway that their identifiers have in BiGG, VMH, KEGG or MetaCyc, so a group may be only a fragment of its pathway.
Gene identifiers with a prefix, such as xba:C7S18_18470, appear to be sequence matches in KEGG and can belong to other species.

1. 4-carboxymethylenebut-2-en-4-olide lactonohydrolase, EC 3.1.1.45
   trans-4-Carboxymethylenebut-2-en-4-olide + H2O <-> Maleylacetate + H+  (cytosol)
   Genes: xba:C7S18_18470

2. 4-Carboxymethylenebut-2-en-4-olide lactonohydrolase, EC 3.1.1.45
   4-Carboxymethylenebut-2-en-4-olide + H2O <-> H+ + Maleylacetate  (cytosol)
   Genes: xba:C7S18_18470

3. 4-carboxymethylenebut-2-en-4-olide lactonohydrolase, EC 3.1.1.45
   2,5-Dichloro-carboxymethylenebut-2-en-4-olide + H2O -> 2,5-Dichloro-4-oxohex-2-enedioate + H+  (cytosol)
   Genes: xba:C7S18_18470

4. 2,3,5-trichlorodienelactone lactonohydrolase, EC 3.1.1.45
   2,3,5-Trichlorodienelactone + H2O -> 2,3,5-Trichloromaleylacetate + H+  (cytosol)
   Genes: xba:C7S18_18470

5. Protoanemonin lactonohydrolase, EC 3.1.1.45
   Protoanemonin + H2O <-> cis-Acetylacrylate + H+  (cytosol)
   Genes: xba:C7S18_18470

Subsystem: Chlorocyclohexane and chlorobenzene degradation